A KEGG organism pathway
Organism: Pseudomonas simiae PICF7 (Prokaryotes > Bacteria > other Gammaproteobacteria > Pseudomonas)
Genes are placed on KEGG's reference pathway by orthology. The organism may not use every step.
Only part of this genome's gene assignments is listed here.

## Reaction sequence 1 (genes listed for only part of it)
1) Oxaloacetate + Propanoyl-CoA <=> 2-Methylcitrate. 2-Methylcitrate + CoA <=> Propanoyl-CoA + Oxaloacetate + H2O (R00931, EC 2.3.3.5). Catalysed by 2-methylcitrate synthase: PFLUOLIPICF715480.
2) 2-Methylcitrate => 2-Methyl-trans-aconitate. 2-Methylcitrate <=> 2-Methyl-trans-aconitate + H2O (R11263, EC 4.2.1.117). Catalysed by 2-methylcitrate dehydratase (2-methyl-trans-aconitate forming): PFLUOLIPICF715485.
3) 2-Methyl-trans-aconitate <=> (Z)-But-2-ene-1,2,3-tricarboxylate (R11264, EC 5.3.3.-). Catalysed by 2-methylaconitate isomerase: PFLUOLIPICF715490.
  Alternative to steps 2-3: 2-Methylcitrate => (Z)-But-2-ene-1,2,3-tricarboxylate. 2-Methylcitrate <=> (Z)-But-2-ene-1,2,3-tricarboxylate + H2O (R04424, EC 4.2.1.79). Catalysed by 2-methylcitrate dehydratase: prpD (PFLUOLIPICF715495).
4) (Z)-But-2-ene-1,2,3-tricarboxylate <=> (2S,3R)-3-Hydroxybutane-1,2,3-tricarboxylate. (2S,3R)-3-Hydroxybutane-1,2,3-tricarboxylate <=> (Z)-But-2-ene-1,2,3-tricarboxylate + H2O (R04425, EC 4.2.1.99). Catalysed by aconitate hydratase 2 / 2-methylisocitrate dehydratase: PFLUOLIPICF721595.
5) (2S,3R)-3-Hydroxybutane-1,2,3-tricarboxylate <=> Succinate. (2S,3R)-3-Hydroxybutane-1,2,3-tricarboxylate <=> Pyruvate + Succinate (R00409, EC 4.1.3.30). Catalysed by methylisocitrate lyase: prpB (PFLUOLIPICF715475).
6) Succinate <=> Fumarate. Quinone + Succinate <=> Hydroquinone + Fumarate (R02164, EC 1.3.5.1). Catalysed by succinate dehydrogenase flavoprotein subunit: sdhA (PFLUOLIPICF727975); succinate dehydrogenase iron-sulfur subunit: sdhB (PFLUOLIPICF727970); succinate dehydrogenase membrane anchor subunit: PFLUOLIPICF727980.
7) Fumarate <=> (S)-Malate. Reaction R01082.
8) (S)-Malate => Oxaloacetate. Reaction R00342 or R00361.

## Reaction sequence 2
1) Oxaloacetate + Acetyl-CoA <=> Citrate. Citrate + CoA <=> Acetyl-CoA + H2O + Oxaloacetate (R00351, EC 2.3.3.1, 2.3.3.5). Catalysed by citrate synthase: gltA (PFLUOLIPICF727990); 2-methylcitrate synthase: PFLUOLIPICF715480.
2) Citrate => Isocitrate. Citrate <=> cis-Aconitate + H2O (R01325, EC 4.2.1.3). Catalysed by aconitate hydratase 2 / 2-methylisocitrate dehydratase: PFLUOLIPICF721595. Then: Isocitrate <=> cis-Aconitate + H2O (R01900, EC 4.2.1.3). Catalysed by aconitate hydratase 2 / 2-methylisocitrate dehydratase: PFLUOLIPICF721595. Alternatively: Citrate <=> Isocitrate (R01324, EC 4.2.1.3). Catalysed by aconitate hydratase 2 / 2-methylisocitrate dehydratase: PFLUOLIPICF721595.
3) Isocitrate => 2-Oxoglutarate. Isocitrate + NADP+ <=> Oxalosuccinate + NADPH + H+ (R01899, EC 1.1.1.42). Catalysed by isocitrate dehydrogenase: PFLUOLIPICF720085. Then: Oxalosuccinate <=> 2-Oxoglutarate + CO2 (R00268, EC 1.1.1.42). Catalysed by isocitrate dehydrogenase: PFLUOLIPICF720085. Alternatively: Isocitrate + NADP+ <=> 2-Oxoglutarate + CO2 + NADPH + H+ (R00267, EC 1.1.1.42). Catalysed by isocitrate dehydrogenase: PFLUOLIPICF720085.

## Reaction sequence 3
1) L-Serine => O-Acetyl-L-serine. L-Serine + Acetyl-CoA <=> O-Acetyl-L-serine + CoA (R00586, EC 2.3.1.30). Catalysed by serine O-acetyltransferase: PFLUOLIPICF707095, PFLUOLIPICF713255, PFLUOLIPICF715505.
2) O-Acetyl-L-serine + Hydrogen sulfide => L-Cysteine. O-Acetyl-L-serine + Hydrogen sulfide <=> L-Cysteine + Acetate (R00897, EC 2.5.1.47). Catalysed by cysteine synthase: PFLUOLIPICF700695, PFLUOLIPICF701640.

## Reaction sequence 4 (genes listed for only part of it)
1) beta-D-Glucose 6-phosphate => D-Glucono-1,5-lactone 6-phosphate. beta-D-Glucose 6-phosphate + NADP+ <=> D-Glucono-1,5-lactone 6-phosphate + NADPH + H+ (R02736, EC 1.1.1.363, 1.1.1.49). Catalysed by glucose-6-phosphate 1-dehydrogenase: PFLUOLIPICF714440, PFLUOLIPICF724940.
2) D-Glucono-1,5-lactone 6-phosphate => 6-Phospho-D-gluconate. Reaction R02035.
3) 6-Phospho-D-gluconate => 2-Dehydro-3-deoxy-6-phospho-D-gluconate. 6-Phospho-D-gluconate <=> 2-Dehydro-3-deoxy-6-phospho-D-gluconate + H2O (R02036, EC 4.2.1.12). Catalysed by phosphogluconate dehydratase: PFLUOLIPICF713780.
4) 2-Dehydro-3-deoxy-6-phospho-D-gluconate <=> D-Glyceraldehyde 3-phosphate + Pyruvate. Reaction R05605.

## Reaction sequence 5 (genes listed for only part of it)
1) Acetyl-CoA + Oxaloacetate <=> Citrate. Reaction R00351 (gltA, PFLUOLIPICF715480), as in step 1 of reaction sequence 2.
2) Citrate => Isocitrate. Reaction R01325 (PFLUOLIPICF721595), as in step 2 of reaction sequence 2. Then: Reaction R01900 (PFLUOLIPICF721595), as in step 2 of reaction sequence 2. Alternatively: Reaction R01324 (PFLUOLIPICF721595), as in step 2 of reaction sequence 2.
3) Isocitrate => 2-Oxoglutarate. Reaction R01899 (PFLUOLIPICF720085), as in step 3 of reaction sequence 2. Then: Reaction R00268 (PFLUOLIPICF720085), as in step 3 of reaction sequence 2. Alternatively: Reaction R00267 (PFLUOLIPICF720085), as in step 3 of reaction sequence 2.
4) 2-Oxoglutarate + Enzyme N6-(lipoyl)lysine => [Dihydrolipoyllysine-residue succinyltransferase] S-succinyldihydrolipoyllysine. Reaction R00621 then R03316 or R01700.
5) [Dihydrolipoyllysine-residue succinyltransferase] S-succinyldihydrolipoyllysine => Succinyl-CoA + Enzyme N6-(dihydrolipoyl)lysine. Succinyl-CoA + Enzyme N6-(dihydrolipoyl)lysine <=> CoA + [Dihydrolipoyllysine-residue succinyltransferase] S-succinyldihydrolipoyllysine (R02570, EC 2.3.1.61). Catalysed by 2-oxoglutarate dehydrogenase E2 component (dihydrolipoamide succinyltransferase): PFLUOLIPICF727960.
6) Enzyme N6-(dihydrolipoyl)lysine => Enzyme N6-(lipoyl)lysine. Enzyme N6-(dihydrolipoyl)lysine + NAD+ <=> Enzyme N6-(lipoyl)lysine + NADH + H+ (R07618, EC 1.8.1.4). Catalysed by dihydrolipoyl dehydrogenase: PFLUOLIPICF718795, PFLUOLIPICF727955.
7) Succinyl-CoA <=> Succinate. ATP + Succinate + CoA <=> ADP + Orthophosphate + Succinyl-CoA (R00405, EC 6.2.1.5). Catalysed by succinyl-CoA synthetase alpha subunit: PFLUOLIPICF727945; succinyl-CoA synthetase beta subunit: sucC (PFLUOLIPICF727950). Alternatively: Succinyl-CoA + Acetate <=> Acetyl-CoA + Succinate (R10343, EC 2.8.3.18). Catalysed by succinyl-CoA:acetate CoA-transferase: PFLUOLIPICF707695.
8) Succinate <=> Fumarate. Reaction R02164 (sdhA, sdhB, PFLUOLIPICF727980), as in step 6 of reaction sequence 1.
9) Fumarate <=> (S)-Malate. Reaction R01082.
10) (S)-Malate => Oxaloacetate. Reaction R00342 or R00361.

## Reaction sequence 6 (genes listed for only part of it)
1) Glycine + Lipoylprotein => [Protein]-S8-aminomethyldihydrolipoyllysine + CO2. Reaction R03425.
2) [Protein]-S8-aminomethyldihydrolipoyllysine + Tetrahydrofolate <=> Dihydrolipoylprotein + 5,10-Methylenetetrahydrofolate + Ammonia (R04125, EC 2.1.2.10). Catalysed by glycine cleavage system T protein (aminomethyltransferase): gcvT (PFLUOLIPICF714180).
3) Dihydrolipoylprotein => Lipoylprotein. Dihydrolipoylprotein + NAD+ <=> Lipoylprotein + NADH + H+ (R03815, EC 1.8.1.4). Catalysed by dihydrolipoyl dehydrogenase: PFLUOLIPICF718795, PFLUOLIPICF727955.
4) From the substrate of step 2: Glycine + Tetrahydrofolate => Ammonia + 5,10-Methylenetetrahydrofolate. Glycine + Tetrahydrofolate + NAD+ <=> 5,10-Methylenetetrahydrofolate + Ammonia + CO2 + NADH + H+ (R01221, EC 1.4.1.27). Catalysed by dihydrolipoyl dehydrogenase: PFLUOLIPICF718795, PFLUOLIPICF727955; glycine cleavage system T protein (aminomethyltransferase): gcvT.

## Further reactions
  Acetyl-CoA => Malonyl-CoA. ATP + Acetyl-CoA + HCO3- <=> ADP + Orthophosphate + Malonyl-CoA (R00742, EC 6.4.1.2). Catalysed by acetyl-CoA carboxylase, biotin carboxylase subunit: PFLUOLIPICF705285; acetyl-CoA carboxylase carboxyl transferase subunit alpha: PFLUOLIPICF701945; acetyl-CoA carboxylase carboxyl transferase subunit beta: PFLUOLIPICF717785; acetyl-CoA carboxylase biotin carboxyl carrier protein: PFLUOLIPICF705280.
  3-Hydroxypropionyl-CoA => Propenoyl-CoA. 3-Hydroxypropionyl-CoA <=> Propenoyl-CoA + H2O (R03045, EC 4.2.1.17). Catalysed by 3-hydroxyacyl-CoA dehydrogenase / enoyl-CoA hydratase / 3-hydroxybutyryl-CoA epimerase: PFLUOLIPICF715335; 3-hydroxyacyl-CoA dehydrogenase / enoyl-CoA hydratase / 3-hydroxybutyryl-CoA epimerase / enoyl-CoA isomerase: fadB (PFLUOLIPICF700625).
  (S)-Methylmalonyl-CoA => (R)-Methylmalonyl-CoA. (R)-Methylmalonyl-CoA <=> (S)-Methylmalonyl-CoA (R02765, EC 5.1.99.1). Catalysed by methylmalonyl-CoA/ethylmalonyl-CoA epimerase: PFLUOLIPICF717530.
  Crotonoyl-CoA <=> (S)-3-Hydroxybutanoyl-CoA. (S)-3-Hydroxybutanoyl-CoA <=> Crotonoyl-CoA + H2O (R03026, EC 4.2.1.17). Catalysed by 3-hydroxyacyl-CoA dehydrogenase / enoyl-CoA hydratase / 3-hydroxybutyryl-CoA epimerase: PFLUOLIPICF715335; 3-hydroxyacyl-CoA dehydrogenase / enoyl-CoA hydratase / 3-hydroxybutyryl-CoA epimerase / enoyl-CoA isomerase: fadB.
  (S)-3-Hydroxybutanoyl-CoA <=> Acetoacetyl-CoA. (S)-3-Hydroxybutanoyl-CoA + NAD+ <=> Acetoacetyl-CoA + NADH + H+ (R01975, EC 1.1.1.35). Catalysed by 3-hydroxyacyl-CoA dehydrogenase / enoyl-CoA hydratase / 3-hydroxybutyryl-CoA epimerase: PFLUOLIPICF715335; 3-hydroxyacyl-CoA dehydrogenase / enoyl-CoA hydratase / 3-hydroxybutyryl-CoA epimerase / enoyl-CoA isomerase: fadB.
  Acetoacetyl-CoA <=> Acetyl-CoA. 2 Acetyl-CoA <=> CoA + Acetoacetyl-CoA (R00238, EC 2.3.1.9). Catalysed by acetyl-CoA C-acetyltransferase: PFLUOLIPICF705105, PFLUOLIPICF715330, PFLUOLIPICF721410, PFLUOLIPICF722810, PFLUOLIPICF726840.
  Pyruvate => Phosphoenolpyruvate. ATP + Pyruvate + H2O <=> AMP + Phosphoenolpyruvate + Orthophosphate (R00199, EC 2.7.9.2). Catalysed by pyruvate, water dikinase: PFLUOLIPICF715535.
  (2S)-Ethylmalonyl-CoA <=> (2R)-Ethylmalonyl-CoA (R09979, EC 5.1.99.1). Catalysed by methylmalonyl-CoA/ethylmalonyl-CoA epimerase: PFLUOLIPICF717530.
  3-Phospho-D-glyceroyl phosphate <=> D-Glyceraldehyde 3-phosphate. D-Glyceraldehyde 3-phosphate + Orthophosphate + NAD+ <=> 3-Phospho-D-glyceroyl phosphate + NADH + H+ (R01061, EC 1.2.1.12). Catalysed by glyceraldehyde 3-phosphate dehydrogenase (phosphorylating): PFLUOLIPICF700560.
  D-Fructose 6-phosphate + D-Glyceraldehyde 3-phosphate <=> D-Erythrose 4-phosphate + D-Xylulose 5-phosphate (R01067, EC 2.2.1.1). Catalysed by transketolase: PFLUOLIPICF710345, PFLUOLIPICF723485.
  Sedoheptulose 7-phosphate + D-Glyceraldehyde 3-phosphate <=> D-Ribose 5-phosphate + D-Xylulose 5-phosphate (R01641, EC 2.2.1.1). Catalysed by transketolase: PFLUOLIPICF710345, PFLUOLIPICF723485.
  Pyruvate => Oxaloacetate. ATP + Pyruvate + HCO3- <=> ADP + Orthophosphate + Oxaloacetate (R00344, EC 6.4.1.1). Catalysed by pyruvate carboxylase subunit A: PFLUOLIPICF708580.
  3-Phospho-D-glycerate <=> 2-Phospho-D-glycerate. 2-Phospho-D-glycerate <=> 3-Phospho-D-glycerate (R01518, EC 5.4.2.12). Catalysed by 2,3-bisphosphoglycerate-independent phosphoglycerate mutase: PFLUOLIPICF706635.
  Hydroxypyruvate => D-Glycerate. D-Glycerate + NAD+ <=> Hydroxypyruvate + NADH + H+ (R01388, EC 1.1.1.29). Catalysed by glycerate dehydrogenase: PFLUOLIPICF703705.
  beta-D-Glucose 6-phosphate => D-Glucono-1,5-lactone 6-phosphate. beta-D-Glucose 6-phosphate + NAD+ <=> D-Glucono-1,5-lactone 6-phosphate + NADH + H+ (R10907, EC 1.1.1.363). Catalysed by glucose-6-phosphate 1-dehydrogenase: PFLUOLIPICF714440, PFLUOLIPICF724940.
  Acetyl phosphate <=> Acetyl-CoA. Acetyl-CoA + Orthophosphate <=> CoA + Acetyl phosphate (R00230, EC 2.3.1.8). Catalysed by phosphate acetyltransferase: PFLUOLIPICF704505.
  Acetate => Acetyl-CoA. ATP + Acetate + CoA <=> AMP + Diphosphate + Acetyl-CoA (R00235, EC 6.2.1.1). Catalysed by acetyl-CoA synthetase: PFLUOLIPICF712525, PFLUOLIPICF714800, PFLUOLIPICF718090, PFLUOLIPICF726510.
  Propanoyl-CoA => Propenoyl-CoA. Electron-transferring flavoprotein + Propanoyl-CoA <=> Reduced electron-transferring flavoprotein + Propenoyl-CoA (R04432, EC 1.3.8.1). Catalysed by butyryl-CoA dehydrogenase: PFLUOLIPICF722815.
  Propanoyl-CoA => Propenoyl-CoA. Propanoyl-CoA + Oxygen <=> Propenoyl-CoA + Hydrogen peroxide (R12356, EC 1.3.3.6). Catalysed by acyl-CoA oxidase: PFLUOLIPICF710710.
  3-Oxopropanoate => Acetyl-CoA. 3-Oxopropanoate + CoA + NAD+ <=> Acetyl-CoA + CO2 + NADH + H+ (R00705, EC 1.2.1.18, 1.2.1.27). Catalysed by malonate-semialdehyde dehydrogenase (acetylating) / methylmalonate-semialdehyde dehydrogenase: PFLUOLIPICF705000, PFLUOLIPICF712750, PFLUOLIPICF726480.
  3-Oxopropanoate => Acetyl-CoA. 3-Oxopropanoate + CoA + NADP+ <=> Acetyl-CoA + CO2 + NADPH + H+ (R00706, EC 1.2.1.18). Catalysed by malonate-semialdehyde dehydrogenase (acetylating) / methylmalonate-semialdehyde dehydrogenase: PFLUOLIPICF705000, PFLUOLIPICF712750, PFLUOLIPICF726480.
  Oxaloacetate => Phosphoenolpyruvate. ATP + Oxaloacetate <=> ADP + Phosphoenolpyruvate + CO2 (R00341, EC 4.1.1.49). Catalysed by phosphoenolpyruvate carboxykinase (ATP): PFLUOLIPICF707005.
  O-Phospho-L-serine => L-Serine. O-Phospho-L-serine + H2O <=> L-Serine + Orthophosphate (R00582, EC 3.1.3.3). Catalysed by phosphoserine / homoserine phosphotransferase: thrH (PFLUOLIPICF715435).
  (S)-Malate <=> Acetyl-CoA + Glyoxylate. (S)-Malate + CoA <=> Acetyl-CoA + H2O + Glyoxylate (R00472, EC 2.3.3.9). Catalysed by malate synthase: PFLUOLIPICF710745.
  Pyruvate => Acetyl-CoA. Pyruvate + CoA + NAD+ <=> Acetyl-CoA + CO2 + NADH + H+ (R00209, EC 1.2.1.104). Catalysed by pyruvate dehydrogenase E1 component: aceE (PFLUOLIPICF724500); dihydrolipoyl dehydrogenase: PFLUOLIPICF718795, PFLUOLIPICF727955.
  Crotonoyl-CoA => Butanoyl-CoA. Butanoyl-CoA + NAD+ <=> Crotonoyl-CoA + NADH + H+ (R01171, EC 1.3.1.44). Catalysed by enoyl-[acyl-carrier protein] reductase / trans-2-enoyl-CoA reductase (NAD+): PFLUOLIPICF700375.
  Butanoyl-CoA => Crotonoyl-CoA. Butanoyl-CoA + FAD <=> FADH2 + Crotonoyl-CoA (R01175, EC 1.3.3.6, 1.3.8.1). Catalysed by acyl-CoA oxidase: PFLUOLIPICF710710; butyryl-CoA dehydrogenase: PFLUOLIPICF722815.
  2-Oxoglutarate => Succinyl-CoA. 2-Oxoglutarate + CoA + NAD+ <=> Succinyl-CoA + CO2 + NADH + H+ (R08549, EC 1.2.1.105). Catalysed by dihydrolipoyl dehydrogenase: PFLUOLIPICF718795, PFLUOLIPICF727955; 2-oxoglutarate dehydrogenase E2 component (dihydrolipoamide succinyltransferase): PFLUOLIPICF727960.
  L-Serine => Ammonia + Pyruvate. L-Serine <=> Pyruvate + Ammonia (R00220, EC 4.3.1.17, 4.3.1.19). Catalysed by L-serine dehydratase: PFLUOLIPICF703160, PFLUOLIPICF714185; threonine dehydratase: PFLUOLIPICF709780, PFLUOLIPICF724730.
  Formaldehyde => Formate. S-Formylglutathione + H2O <=> Formate + Glutathione (R00527, EC 3.1.2.12). Catalysed by S-formylglutathione hydrolase: PFLUOLIPICF701900.
  Links beta-D-Glucose and D-Glucono-1,5-lactone. beta-D-Glucose + NAD+ <=> D-Glucono-1,5-lactone + NADH + H+ (R01520, EC 1.1.1.47). Catalysed by glucose 1-dehydrogenase: PFLUOLIPICF727170.
  Links beta-D-Glucose and D-Glucono-1,5-lactone. beta-D-Glucose + NADP+ <=> D-Glucono-1,5-lactone + NADPH + H+ (R01521, EC 1.1.1.47). Catalysed by glucose 1-dehydrogenase: PFLUOLIPICF727170.

The pathway described above: Carbon metabolism - Pseudomonas simiae PICF7
KEGG pathway pff01200
Class: Pathway map

Carbon metabolism is the most basic aspect of life. This map presents an overall view of central carbon metabolism, where the number of carbons is shown for each compound denoted by a circle, excluding a cofactor (CoA, CoM, THF, or THMPT) that is replaced by an asterisk. The map contains carbon utilization pathways of glycolysis (map00010), pentose phosphate pathway (map00030), and citrate cycle (map00020), and six known carbon fixation pathways (map00710 and map00720) as well as some pathways of methane metabolism (map00680). The six carbon fixation pathways are: (1) reductive pentose phosphate cycle (Calvin cycle) in plants and cyanobacteria that perform oxygenic photosynthesis, (2) reductive citrate cycle in photosynthetic green sulfur bacteria and some chemolithoautotrophs, (3) 3-hydroxypropionate bi-cycle in photosynthetic green nonsulfur bacteria, two variants of 4-hydroxybutyrate pathways in Crenarchaeota called (4) hydroxypropionate-hydroxybutyrate cycle and (5) dicarboxylate-hydroxybutyrate cycle, and (6) reductive acetyl-CoA pathway in methanogenic bacteria.

## Modules complete in this genome
  Cysteine biosynthesis, serine => cysteine (M00021)
  Citrate cycle, first carbon oxidation, oxaloacetate => 2-oxoglutarate (M00010)
  Citrate cycle, second carbon oxidation, 2-oxoglutarate => oxaloacetate (M00011)
  Glycolysis, core module involving three-carbon compounds (M00002)
  Pentose phosphate pathway, non-oxidative phase, fructose-6P => ribose-5P (M00007)
  Entner-Doudoroff pathway, glucose-6P => glyceraldehyde-3P + pyruvate (M00008)
  Methylcitrate cycle (M00982)
